Cardiolipin Biosynthesis CL(14:0/i-16:0/18:2(9Z,11Z)/i-22:0) (SMP0203628)

Organism: Homo sapiens
Category: Metabolite Pathway / Metabolic

Reactions among these elements:
1. Dihydroxyacetone phosphate + NADH => Glycerol 3-phosphate + NAD; catalysed by Glycerol-3-phosphate dehydrogenase [NAD(+)], cytoplasmic (GPD1)
2. Tetradecanoyl-CoA  + Glycerol 3-phosphate => Coenzyme A + LysoPA(14:0/0:0); catalysed by Glycerol-3-phosphate acyltransferase (GPAM), glycerol-3-phosphate acyltransferase

Proteins:
Glycerol-3-phosphate dehydrogenase [NAD(+)], cytoplasmic (GPD1, P21695); 1-Acyl-sn-glycerol-3-phosphate acyltransferase epsilon (AGPAT5, Q9NUQ2); Phosphatidate cytidylyltransferase 2 (CDS2, O95674); CDP-diacylglycerol--glycerol-3-phosphate 3-phosphatidyltransferase, mitochondrial (PGS1, Q32NB8); Phosphatidylglycerophosphatase and protein-tyrosine phosphatase 1 (PTPMT1, Q8WUK0); Cardiolipin synthase (CRLS1, Q9UJA2); Glycerol-3-phosphate acyltransferase

Genes in the diagram:
GPAM

Metabolites:
CDP-DG(18:2(9Z,11Z)/i-22:0); Coenzyme A; Cytidine monophosphate; Cytidine triphosphate; Dihydroxyacetone phosphate; Glycerol 3-phosphate; Hydrogen Ion; Isohexadecanoyl-CoA; LysoPA(14:0/0:0); NAD; NADH; PG(16:0/16:0); Phosphate; Pyrophosphate; Tetradecanoyl-CoA ; Water

Description:
Cardiolipin (CL) is an important component of the inner mitochondrial membrane where it constitutes about 20% of the total lipid composition. It is essential for the optimal function of numerous enzymes that are involved in mitochondrial energy metabolism (Wikipedia). Cardiolipin biosynthesis occurs mainly in the mitochondria, but there also exists an alternative synthesis route for CDP-diacylglycerol that takes place in the endoplasmic reticulum. This second route may supplement this pathway. All membrane-localized enzymes are coloured dark green in the image. First, dihydroxyacetone phosphate (or glycerone phosphate) from glycolysis is used by the cytosolic enzyme glycerol-3-phosphate dehydrogenase [NAD(+)] to synthesize sn-glycerol 3-phosphate. Second, the mitochondrial outer membrane enzyme glycerol-3-phosphate acyltransferase esterifies an acyl-group to the sn-1 position of sn-glycerol 3-phosphate to form 1-acyl-sn-glycerol 3-phosphate (lysophosphatidic acid or LPA). Third, the enzyme 1-acyl-sn-glycerol-3-phosphate acyltransferase converts LPA into phosphatidic acid (PA or 1,2-diacyl-sn-glycerol 3-phosphate) by esterifying an acyl-group to the sn-2 position of the glycerol backbone. PA is then transferred to the inner mitochondrial membrane to continue cardiolipin synthesis. Fourth, magnesium-dependent phosphatidate cytidylyltransferase catalyzes the conversion of PA into CDP-diacylglycerol. Fifth, CDP-diacylglycerol--glycerol-3-phosphate 3-phosphatidyltransferase synthesizes phosphatidylglycerophosphate (PGP). Sixth, phosphatidylglycerophosphatase and protein-tyrosine phosphatase dephosphorylates PGP to form phosphatidylglycerol (PG). Last, cardiolipin synthase catalyzes the synthesis of cardiolipin by transferring a phosphatidyl group from a second CDP-diacylglycerol to PG. It requires a divalent metal cation cofactor.

References:
PMID 16678169, PMID 21173190, PMID 22409430, PMID 18238778, PMID 16460752, PMID 24549054, PMID 7772607, PMID 14702039, PMID 17974005